One subsystem of GCA_003315195.1 (dienerlab/2026_strain_course), a genome-scale metabolic model of an organism or community that the file does not name: 77 reactions and 14 genes.

reaction | equation | compartment | EC | gene rule | PMID
Dodecanoyl-[acyl-carrier protein]:malonyl-CoA C-acyltransferase(decarboxylating, oxoacyl- and enoyl-reducing) | H+ + NADH + (2E)-Dodecenoyl-[acp] -> NAD + Dodecanoyl-ACP | cytosol | 2.3.1.85, 2.3.1.86 | QNRV01000002_1_2 or QNRV01000006_1_3 or QNRV01000006_1_4 or QNRV01000015_1_13 or QNRV01000019_1_58 or QNRV01000027_1_21 or QNRV01000027_1_22 or QNRV01000045_1_9 | -
dodecanoyl-[acyl-carrier-protein]:malonyl-[acyl-carrier-protein] C-acyltransferase (decarboxylating) | H+ + Dodecanoyl-ACP + Malonyl-acyl-carrierprotein- -> CO2 + 3-oxotetradecanoyl-acp + ACP | cytosol | 2.3.1.179, 2.3.1.41 | QNRV01000001_1_65 or QNRV01000002_1_2 or QNRV01000004_1_17 or QNRV01000004_1_21 or QNRV01000006_1_3 or QNRV01000006_1_4 or QNRV01000015_1_13 or QNRV01000027_1_21 or QNRV01000027_1_22 or QNRV01000045_1_9 | -
(3R)-3-Hydroxytetradecanoyl-[acyl-carrier-protein]:NADP+ oxidoreductase | NADP + HMA <-> H+ + NADPH + 3-oxotetradecanoyl-acp | cytosol | 2.3.1.85, 2.3.1.86 | QNRV01000001_1_66 or QNRV01000002_1_2 or QNRV01000004_1_19 or QNRV01000006_1_3 or QNRV01000006_1_4 or QNRV01000015_1_13 or QNRV01000027_1_21 or QNRV01000027_1_22 or QNRV01000045_1_9 | -
acetyl-CoA:[acyl-carrier-protein] S-acetyltransferase | Acetyl-CoA + ACP <-> CoA + Acetyl-ACP | cytosol | 2.3.1.180 | QNRV01000002_1_2 or QNRV01000004_1_21 or QNRV01000006_1_3 or QNRV01000006_1_4 or QNRV01000015_1_13 or QNRV01000027_1_21 or QNRV01000027_1_22 or QNRV01000045_1_9 | -
Acyl-[acyl-carrier-protein]:malonyl-[acyl-carrier-protein] C-acyltransferase (decarboxylating) | H+ + Malonyl-acyl-carrierprotein- + Acetyl-ACP -> CO2 + Acetoacetyl-ACP + ACP | cytosol | 2.3.1.179, 2.3.1.41 | QNRV01000001_1_65 or QNRV01000002_1_2 or QNRV01000004_1_17 or QNRV01000004_1_21 or QNRV01000006_1_3 or QNRV01000006_1_4 or QNRV01000015_1_13 or QNRV01000027_1_21 or QNRV01000027_1_22 or QNRV01000045_1_9 | -
(3R)-3-Hydroxybutanoyl-[acyl-carrier protein]:NADP+ oxidoreductase | NADP + (R)-3-Hydroxybutanoyl-[acyl-carrier protein] <-> H+ + NADPH + Acetoacetyl-ACP | cytosol | 2.3.1.85, 2.3.1.86 | QNRV01000001_1_66 or QNRV01000002_1_2 or QNRV01000004_1_19 or QNRV01000006_1_3 or QNRV01000006_1_4 or QNRV01000015_1_13 or QNRV01000027_1_21 or QNRV01000027_1_22 or QNRV01000045_1_9 | -
Malonyl-CoA:[acyl-carrier-protein] S-malonyltransferase | Malonyl-CoA + ACP -> CoA + Malonyl-acyl-carrierprotein- | cytosol | 2.3.1.85, 2.3.1.86 | QNRV01000002_1_2 or QNRV01000004_1_20 or QNRV01000006_1_3 or QNRV01000006_1_4 or QNRV01000015_1_13 or QNRV01000027_1_21 or QNRV01000027_1_22 or QNRV01000045_1_9 | -
Octanoyl-[acyl-carrier protein]:malonyl-[acyl-carrier-protein] C-acyltransferase (decarboxylating) | H+ + Octanoyl-ACP + Malonyl-acyl-carrierprotein- -> CO2 + 3-oxodecanoyl-acp + ACP | cytosol | 2.3.1.179, 2.3.1.41 | QNRV01000001_1_65 or QNRV01000002_1_2 or QNRV01000004_1_17 or QNRV01000004_1_21 or QNRV01000006_1_3 or QNRV01000006_1_4 or QNRV01000015_1_13 or QNRV01000027_1_21 or QNRV01000027_1_22 or QNRV01000045_1_9 | -
(3R)-3-Hydroxydecanoyl-[acyl-carrier-protein]:NADP+ oxidoreductase | H+ + NADPH + 3-oxodecanoyl-acp -> NADP + (R)-3-Hydroxydecanoyl-[acyl-carrier protein] | cytosol | 2.3.1.85, 2.3.1.86 | QNRV01000001_1_66 or QNRV01000002_1_2 or QNRV01000004_1_19 or QNRV01000006_1_3 or QNRV01000006_1_4 or QNRV01000015_1_13 or QNRV01000027_1_21 or QNRV01000027_1_22 or QNRV01000045_1_9 | -
(3R)-3-Hydroxybutanoyl-[acyl-carrier-protein] hydro-lyase | (R)-3-Hydroxydecanoyl-[acyl-carrier protein] <-> H2O + (2E)-Decenoyl-[acp] | cytosol | 2.3.1.85, 2.3.1.86 | QNRV01000002_1_2 or QNRV01000006_1_3 or QNRV01000006_1_4 or QNRV01000015_1_13 or QNRV01000027_1_21 or QNRV01000027_1_22 or QNRV01000045_1_9 | -
Decanoyl-[acyl-carrier protein]:malonyl-CoA C-acyltransferase(decarboxylating, oxoacyl- and enoyl-reducing) | H+ + NADH + (2E)-Decenoyl-[acp] -> NAD + Decanoyl-ACP | cytosol | 2.3.1.85, 2.3.1.86 | QNRV01000002_1_2 or QNRV01000006_1_3 or QNRV01000006_1_4 or QNRV01000015_1_13 or QNRV01000019_1_58 or QNRV01000027_1_21 or QNRV01000027_1_22 or QNRV01000045_1_9 | -
Decanoyl-[acyl-carrier protein]:malonyl-[acyl-carrier-protein] C-acyltransferase (decarboxylating) | H+ + Decanoyl-ACP + Malonyl-acyl-carrierprotein- -> CO2 + 3-oxododecanoyl-acp + ACP | cytosol | 2.3.1.179, 2.3.1.41 | QNRV01000001_1_65 or QNRV01000002_1_2 or QNRV01000004_1_17 or QNRV01000004_1_21 or QNRV01000006_1_3 or QNRV01000006_1_4 or QNRV01000015_1_13 or QNRV01000027_1_21 or QNRV01000027_1_22 or QNRV01000045_1_9 | -
(3R)-3-Hydroxydodecanoyl-[acyl-carrier-protein]:NADP+ oxidoreductase | NADP + D-3-Hydroxydodecanoyl-[acp] <-> H+ + NADPH + 3-oxododecanoyl-acp | cytosol | 2.3.1.85, 2.3.1.86 | QNRV01000001_1_66 or QNRV01000002_1_2 or QNRV01000004_1_19 or QNRV01000006_1_3 or QNRV01000006_1_4 or QNRV01000015_1_13 or QNRV01000027_1_21 or QNRV01000027_1_22 or QNRV01000045_1_9 | -
Tetradecanoyl-[acyl-carrier protein]:malonyl-[acyl-carrier-protein] C-acyltransferase (decarboxylating) | H+ + Myristoyl-ACP + Malonyl-acyl-carrierprotein- -> CO2 + 3-oxohexadecanoyl-acp + ACP | cytosol | 2.3.1.179, 2.3.1.41 | QNRV01000001_1_65 or QNRV01000002_1_2 or QNRV01000004_1_17 or QNRV01000004_1_21 or QNRV01000006_1_3 or QNRV01000006_1_4 or QNRV01000015_1_13 or QNRV01000027_1_21 or QNRV01000027_1_22 or QNRV01000045_1_9 | -
(3R)-3-Hydroxypalmitoyl-[acyl-carrier-protein]:NADP+ oxidoreductase | NADP + R-3-hydroxypalmitoyl-acyl-carrierprotein- <-> H+ + NADPH + 3-oxohexadecanoyl-acp | cytosol | 2.3.1.85, 2.3.1.86 | QNRV01000001_1_66 or QNRV01000002_1_2 or QNRV01000004_1_19 or QNRV01000006_1_3 or QNRV01000006_1_4 or QNRV01000015_1_13 or QNRV01000027_1_21 or QNRV01000027_1_22 or QNRV01000045_1_9 | -
butyryl-[acyl-carrier protein]:malonyl-[acyl-carrier-protein] C-acyltransferase (decarboxylating) | H+ + Butyryl-ACP + Malonyl-acyl-carrierprotein- -> CO2 + 3-Oxohexanoyl-[acp] + ACP | cytosol | 2.3.1.179, 2.3.1.41 | QNRV01000001_1_65 or QNRV01000002_1_2 or QNRV01000004_1_17 or QNRV01000004_1_21 or QNRV01000006_1_3 or QNRV01000006_1_4 or QNRV01000015_1_13 or QNRV01000027_1_21 or QNRV01000027_1_22 or QNRV01000045_1_9 | -
(3R)-3-Hydroxyhexanoyl-[acyl-carrier-protein]:NADP+ oxidoreductase | NADP + D-3-Hydroxyhexanoyl-[acp] <-> H+ + NADPH + 3-Oxohexanoyl-[acp] | cytosol | 2.3.1.85, 2.3.1.86 | QNRV01000001_1_66 or QNRV01000002_1_2 or QNRV01000004_1_19 or QNRV01000006_1_3 or QNRV01000006_1_4 or QNRV01000015_1_13 or QNRV01000027_1_21 or QNRV01000027_1_22 or QNRV01000045_1_9 | -
hexanoyl-[acyl-carrier protein]:malonyl-[acyl-carrier-protein] C-acyltransferase (decarboxylating) | H+ + Hexanoyl-ACP + Malonyl-acyl-carrierprotein- -> CO2 + 3-oxooctanoyl-acp + ACP | cytosol | 2.3.1.179, 2.3.1.41 | QNRV01000001_1_65 or QNRV01000002_1_2 or QNRV01000004_1_17 or QNRV01000004_1_21 or QNRV01000006_1_3 or QNRV01000006_1_4 or QNRV01000015_1_13 or QNRV01000027_1_21 or QNRV01000027_1_22 or QNRV01000045_1_9 | -
(3R)-3-Hydroxyoctanoyl-[acyl-carrier-protein]:NADP+ oxidoreductase | NADP + (R)-3-Hydroxyoctanoyl-[acyl-carrier protein] <-> H+ + NADPH + 3-oxooctanoyl-acp | cytosol | 2.3.1.85, 2.3.1.86 | QNRV01000001_1_66 or QNRV01000002_1_2 or QNRV01000004_1_19 or QNRV01000006_1_3 or QNRV01000006_1_4 or QNRV01000015_1_13 or QNRV01000027_1_21 or QNRV01000027_1_22 or QNRV01000045_1_9 | -
3-oxoacyl-[acyl-carrier-protein] synthase (n-C12:1) | H+ + Malonyl-acyl-carrierprotein- + cis-dec-3-enoyl-[acyl-carrier protein] -> CO2 + ACP + 3-oxo-cis-dodec-5-enoyl-[acyl-carrier protein] | cytosol | 2.3.1.179, 2.3.1.41 | QNRV01000001_1_65 or QNRV01000004_1_17 | -
3-oxoacyl-[acyl-carrier-protein] reductase (n-C12:1) | H+ + NADPH + 3-oxo-cis-dodec-5-enoyl-[acyl-carrier protein] <-> NADP + (R)-3-hydroxy-cis-dodec-5-enoyl-[acyl-carrier protein] | cytosol | 1.1.1.100 | QNRV01000001_1_66 or QNRV01000004_1_19 | -
3-hydroxyacyl-[acyl-carrier-protein] dehydratase (n-C12:1) | (R)-3-hydroxy-cis-dodec-5-enoyl-[acyl-carrier protein] -> H2O + trans-3-cis-5-dodecenoyl-[acyl-carrier protein] | cytosol | 4.2.1.59 | - | -
enoyl-[acyl-carrier-protein] reductase (NADH) (n-C12:1) | H+ + NADH + trans-3-cis-5-dodecenoyl-[acyl-carrier protein] <-> NAD + cis-dodec-5-enoyl-[acyl-carrier protein] | cytosol | 1.3.1.9 | QNRV01000019_1_58 | -
3-oxoacyl-[acyl-carrier-protein] synthase (n-C14:1) | H+ + Malonyl-acyl-carrierprotein- + cis-dodec-5-enoyl-[acyl-carrier protein] -> CO2 + ACP + 3-oxo-cis-myristol-7-eoyl-[acyl-carrier protein] | cytosol | 2.3.1.179, 2.3.1.41 | QNRV01000001_1_65 or QNRV01000004_1_17 | -
3-oxoacyl-[acyl-carrier-protein] reductase (n-C14:1) | H+ + NADPH + 3-oxo-cis-myristol-7-eoyl-[acyl-carrier protein] <-> NADP + (R)-3-hydroxy-cis-myristol-7-eoyl-[acyl-carrier protein] | cytosol | 1.1.1.100 | QNRV01000001_1_66 or QNRV01000004_1_19 | -
3-hydroxyacyl-[acyl-carrier-protein] dehydratase (n-C14:1) | (R)-3-hydroxy-cis-myristol-7-eoyl-[acyl-carrier protein] -> H2O + trans-3-cis-7-myristoleoyl-[acyl-carrier protein] | cytosol | 4.2.1.59 | - | -
enoyl-[acyl-carrier-protein] reductase (NADH) (n-C14:1) | H+ + NADH + trans-3-cis-7-myristoleoyl-[acyl-carrier protein] <-> NAD + Tetradecenoyl-ACP | cytosol | 1.3.1.9 | QNRV01000019_1_58 | -
3-oxoacyl-[acyl-carrier-protein] synthase (n-C16:1) | H+ + Malonyl-acyl-carrierprotein- + Tetradecenoyl-ACP -> CO2 + ACP + 3-oxo-cis-palm-9-eoyl-[acyl-carrier protein] | cytosol | 2.3.1.179, 2.3.1.41 | QNRV01000001_1_65 or QNRV01000004_1_17 | -
3-oxoacyl-[acyl-carrier-protein] reductase (n-C16:1) | H+ + NADPH + 3-oxo-cis-palm-9-eoyl-[acyl-carrier protein] <-> NADP + (R)-3-hydroxy-cis-palm-9-eoyl-[acyl-carrier protein] | cytosol | 1.1.1.100 | QNRV01000001_1_66 or QNRV01000004_1_19 | -
3-hydroxyacyl-[acyl-carrier-protein] dehydratase (n-C16:1) | (R)-3-hydroxy-cis-palm-9-eoyl-[acyl-carrier protein] -> H2O + trans-3-cis-9-palmitoleoyl-[acyl-carrier protein] | cytosol | 4.2.1.59 | - | -
enoyl-[acyl-carrier-protein] reductase (NADH) (n-C16:1) | H+ + NADH + trans-3-cis-9-palmitoleoyl-[acyl-carrier protein] <-> NAD + Hexadecenoyl-ACP | cytosol | 1.3.1.9 | QNRV01000019_1_58 | -
3-oxoacyl-[acyl-carrier-protein] synthase (n-C18:1) | H+ + Malonyl-acyl-carrierprotein- + Hexadecenoyl-ACP -> CO2 + ACP + 3-oxo-cis-vacc-11-enoyl-[acyl-carrier protein] | cytosol | 2.3.1.179, 2.3.1.41 | QNRV01000001_1_65 or QNRV01000004_1_17 | -
3-oxoacyl-[acyl-carrier-protein] reductase (n-C18:1) | H+ + NADPH + 3-oxo-cis-vacc-11-enoyl-[acyl-carrier protein] <-> NADP + (R)-3-hydroxy-cis-vacc-11-enoyl-[acyl-carrier protein] | cytosol | 1.1.1.100 | QNRV01000001_1_66 or QNRV01000004_1_19 | -
3-hydroxyacyl-[acyl-carrier-protein] dehydratase (n-C18:1) | (R)-3-hydroxy-cis-vacc-11-enoyl-[acyl-carrier protein] -> H2O + trans-3-cis-11-vacceoyl-[acyl-carrier protein] | cytosol | 4.2.1.59 | - | -
enoyl-[acyl-carrier-protein] reductase (NADH) (n-C18:1) | H+ + NADH + trans-3-cis-11-vacceoyl-[acyl-carrier protein] <-> NAD + Octadecenoyl-ACP | cytosol | 1.3.1.9 | QNRV01000019_1_58 | -
3-oxoacyl-[acyl-carrier-protein] synthase (n-C18:0) | H+ + Malonyl-acyl-carrierprotein- + Palmitoyl-ACP -> CO2 + ACP + 3-Oxooctadecanoyl-[acyl-carrier protein] | cytosol | 2.3.1.179, 2.3.1.41 | QNRV01000001_1_65 or QNRV01000004_1_17 | -
3-oxoacyl-[acyl-carrier-protein] reductase (n-C18:0) | H+ + NADPH + 3-Oxooctadecanoyl-[acyl-carrier protein] <-> NADP + R-3-Hydroxyoctadecanoyl-acyl-carrierprotein- | cytosol | 1.1.1.100 | QNRV01000001_1_66 or QNRV01000004_1_19 | -
3-hydroxyacyl-[acyl-carrier-protein] dehydratase (n-C18:0) | R-3-Hydroxyoctadecanoyl-acyl-carrierprotein- -> H2O + trans-octadec-2-enoyl-[acyl-carrier protein] | cytosol | 4.2.1.59 | - | -
b-ketoacyl synthetase (Iso-C14:0) | 12 H+ + 8 NADPH + 4 Malonyl-acyl-carrierprotein- + Iso-C6:0 ACP -> 4 H2O + 8 NADP + 4 CO2 + 4 ACP + Iso-C14:0 ACP | cytosol | 2.3.1.179, 2.3.1.41 | QNRV01000001_1_65 or QNRV01000004_1_17 | -
b-ketoacyl synthetase (Iso-C15:0) | 12 H+ + 8 NADPH + 4 Malonyl-acyl-carrierprotein- + Iso-C7:0 ACP -> 4 H2O + 8 NADP + 4 CO2 + 4 ACP + iso-C15:0 ACP | cytosol | 2.3.1.179, 2.3.1.41 | QNRV01000001_1_65 or QNRV01000004_1_17 | -
b-ketoacyl synthetase (C15:0) | 15 H+ + 10 NADPH + 5 Malonyl-acyl-carrierprotein- + Fatty Acid (n-C5:0 ACP) -> 5 H2O + 10 NADP + 5 CO2 + 5 ACP + pentadecanoyl-ACP (n-C15:0ACP) | cytosol | 2.3.1.179, 2.3.1.41 | QNRV01000001_1_65 or QNRV01000004_1_17 | -
b-ketoacyl synthetase (Iso-C16:0) | 15 H+ + 10 NADPH + 5 Malonyl-acyl-carrierprotein- + Iso-C6:0 ACP -> 5 H2O + 10 NADP + 5 CO2 + 5 ACP + Iso-C16:0 ACP | cytosol | 2.3.1.179, 2.3.1.41 | QNRV01000001_1_65 or QNRV01000004_1_17 | -
b-ketoacyl synthetase (C17:0) | 18 H+ + 12 NADPH + 6 Malonyl-acyl-carrierprotein- + Fatty Acid (n-C5:0 ACP) -> 6 H2O + 12 NADP + 6 CO2 + 6 ACP + heptadecanoyl-ACP (n-C17:0ACP) | cytosol | 2.3.1.179, 2.3.1.41 | QNRV01000001_1_65 or QNRV01000004_1_17 | -
(3R)-3-Hydroxybutanoyl-[acyl-carrier-protein] hydro-lyase | (R)-3-Hydroxybutanoyl-[acyl-carrier protein] -> H2O + But-2-enoyl-[acyl-carrier protein] | cytosol | 4.2.1.59 | - | -
Butyryl-[acyl-carrier protein]:malonyl-CoA C-acyltransferase(decarboxylating, oxoacyl- and enoyl-reducing) | H+ + NADH + But-2-enoyl-[acyl-carrier protein] -> NAD + Butyryl-ACP | cytosol | 2.3.1.85, 2.3.1.86 | QNRV01000002_1_2 or QNRV01000006_1_3 or QNRV01000006_1_4 or QNRV01000015_1_13 or QNRV01000019_1_58 or QNRV01000027_1_21 or QNRV01000027_1_22 or QNRV01000045_1_9 | -
3-hydroxyacyl-[acyl-carrier-protein] dehydratase (n-C4:0) | (R)-3-Hydroxyacyl-[acyl-carrier protein] <-> H2O + But-2-enoyl-[acyl-carrier protein] | cytosol | 4.2.1.59 | - | -
(3R)-3-Hydroxybutanoyl-[acyl-carrier-protein] hydro-lyase | D-3-Hydroxyhexanoyl-[acp] <-> H2O + (2E)-Hexenoyl-[acp] | cytosol | 2.3.1.85, 2.3.1.86 | QNRV01000002_1_2 or QNRV01000006_1_3 or QNRV01000006_1_4 or QNRV01000015_1_13 or QNRV01000027_1_21 or QNRV01000027_1_22 or QNRV01000045_1_9 | -
Hexanoyl-[acyl-carrier protein]:malonyl-CoA C-acyltransferase(decarboxylating, oxoacyl- and enoyl-reducing) | H+ + NADH + (2E)-Hexenoyl-[acp] -> NAD + Hexanoyl-ACP | cytosol | 2.3.1.85, 2.3.1.86 | QNRV01000002_1_2 or QNRV01000006_1_3 or QNRV01000006_1_4 or QNRV01000015_1_13 or QNRV01000019_1_58 or QNRV01000027_1_21 or QNRV01000027_1_22 or QNRV01000045_1_9 | -
(3R)-3-Hydroxypalmitoyl-[acyl-carrier-protein] hydro-lyase | R-3-hydroxypalmitoyl-acyl-carrierprotein- <-> H2O + (2E)-Hexadecenoyl-[acp] | cytosol | 2.3.1.85, 2.3.1.86 | QNRV01000002_1_2 or QNRV01000006_1_3 or QNRV01000006_1_4 or QNRV01000015_1_13 or QNRV01000027_1_21 or QNRV01000027_1_22 or QNRV01000045_1_9 | -
Hexadecanoyl-[acyl-carrier protein]:malonyl-CoA C-acyltransferase(decarboxylating, oxoacyl- and enoyl-reducing) | H+ + NADH + (2E)-Hexadecenoyl-[acp] -> NAD + hexadecanoyl-acp | cytosol | 2.3.1.85, 2.3.1.86 | QNRV01000002_1_2 or QNRV01000006_1_3 or QNRV01000006_1_4 or QNRV01000015_1_13 or QNRV01000019_1_58 or QNRV01000027_1_21 or QNRV01000027_1_22 or QNRV01000045_1_9 | -
trans hexadecenoyl-[acp] reductase | H+ + NADH + (2E)-Hexadecenoyl-[acp] -> NAD + Palmitoyl-ACP | cytosol | 1.3.1.9 | QNRV01000019_1_58 | -
(3R)-3-Hydroxybutanoyl-[acyl-carrier-protein] hydro-lyase | (R)-3-Hydroxyoctanoyl-[acyl-carrier protein] -> H2O + (2E)-Octenoyl-[acp] | cytosol | 2.3.1.85, 2.3.1.86 | QNRV01000002_1_2 or QNRV01000006_1_3 or QNRV01000006_1_4 or QNRV01000015_1_13 or QNRV01000027_1_21 or QNRV01000027_1_22 or QNRV01000045_1_9 | -
Octanoyl-[acyl-carrier protein]:malonyl-CoA C-acyltransferase(decarboxylating, oxoacyl- and enoyl-reducing) | H+ + NADH + (2E)-Octenoyl-[acp] -> NAD + Octanoyl-ACP | cytosol | 2.3.1.85, 2.3.1.86 | QNRV01000002_1_2 or QNRV01000006_1_3 or QNRV01000006_1_4 or QNRV01000015_1_13 or QNRV01000019_1_58 or QNRV01000027_1_21 or QNRV01000027_1_22 or QNRV01000045_1_9 | -
(3R)-3-Hydroxypalmitoyl-[acyl-carrier-protein] hydro-lyase | HMA <-> H2O + (2E)-Tetradecenoyl-[acp] | cytosol | 2.3.1.85, 2.3.1.86 | QNRV01000002_1_2 or QNRV01000006_1_3 or QNRV01000006_1_4 or QNRV01000015_1_13 or QNRV01000027_1_21 or QNRV01000027_1_22 or QNRV01000045_1_9 | -
Tetradecanoyl-[acyl-carrier protein]:malonyl-CoA C-acyltransferase(decarboxylating, oxoacyl- and enoyl-reducing) | H+ + NADH + (2E)-Tetradecenoyl-[acp] -> NAD + Myristoyl-ACP | cytosol | 2.3.1.85, 2.3.1.86 | QNRV01000002_1_2 or QNRV01000006_1_3 or QNRV01000006_1_4 or QNRV01000015_1_13 or QNRV01000019_1_58 or QNRV01000027_1_21 or QNRV01000027_1_22 or QNRV01000045_1_9 | -
4-methyl-3-oxo-hexanoyl-ACP:NADP+ oxidoreductase | H+ + NADPH + 4-methyl-3-oxo-hexanoyl-ACP <-> NADP + 4-methyl-3-hydroxy-hexanoyl-ACP | cytosol | 1.1.1.100 | QNRV01000001_1_66 or QNRV01000004_1_19 | -
6-methyl-3-oxo-octanoyl-ACP:NADP+ oxidoreductase | H+ + NADPH + 6-methyl-3-oxo-octanoyl-ACP <-> NADP + 6-methyl-3-hydroxy-octanoyl-ACP | cytosol | 1.1.1.100 | QNRV01000001_1_66 or QNRV01000004_1_19 | -
8-methyl-3-oxo-decanoyl-ACP:NADP+ oxidoreductase | H+ + NADPH + 8-methyl-3-oxo-decanoyl-ACP <-> NADP + 8-methyl-3-hydroxy-decanoyl-ACP | cytosol | 1.1.1.100 | QNRV01000001_1_66 or QNRV01000004_1_19 | -
10-methyl-3-oxo-dodecanoyl-ACP:NADP+ oxidoreductase | H+ + NADPH + 10-methyl-3-oxo-dodecanoyl-ACP <-> NADP + 10-methyl-3-hydroxy-dodecanoyl-ACP | cytosol | 1.1.1.100 | QNRV01000001_1_66 or QNRV01000004_1_19 | -
12-methyl-3-oxo-tetra-decanoyl-ACP:NADP+ oxidoreductase | H+ + NADPH + 12-methyl-3-oxo-tetra-decanoyl-ACP <-> NADP + 12-methyl-3-hydroxy-tetra-decanoyl-ACP | cytosol | 1.1.1.100 | QNRV01000001_1_66 or QNRV01000004_1_19 | -
14-methyl-3-oxo-hexa-decanoyl-ACP:NADP+ oxidoreductase | H+ + NADPH + 14-methyl-3-oxo-hexa-decanoyl-ACP <-> NADP + 14-methyl-3-hydroxy-hexa-decanoyl-ACP | cytosol | 1.1.1.100 | QNRV01000001_1_66 or QNRV01000004_1_19 | -
5-methyl-3-oxo-hexanoyl-ACP:NADP+ oxidoreductase | H+ + NADPH + 5-methyl-3-oxo-hexanoyl-ACP <-> NADP + 5-methyl-3-hydroxy-hexanoyl-ACP | cytosol | 1.1.1.100 | QNRV01000001_1_66 or QNRV01000004_1_19 | -
7-methyl-3-oxo-octanoyl-ACP:NADP+ oxidoreductase | H+ + NADPH + 7-methyl-3-oxo-octanoyl-ACP <-> NADP + 7-methyl-3-hydroxy-octanoyl-ACP | cytosol | 1.1.1.100 | QNRV01000001_1_66 or QNRV01000004_1_19 | -
9-methyl-3-oxo-decanoyl-ACP:NADP+ oxidoreductase | H+ + NADPH + 9-methyl-3-oxo-decanoyl-ACP <-> NADP + 9-methyl-3-hydroxy-decanoyl-ACP | cytosol | 1.1.1.100 | QNRV01000001_1_66 or QNRV01000004_1_19 | -
11-methyl-3-oxo-dodecanoyl-ACP:NADP+ oxidoreductase | H+ + NADPH + 11-methyl-3-oxo-dodecanoyl-ACP <-> NADP + 11-methyl-3-hydroxy-dodecanoyl-ACP | cytosol | 1.1.1.100 | QNRV01000001_1_66 or QNRV01000004_1_19 | -
13-methyl-3-oxo-tetra-decanoyl-ACP:NADP+ oxidoreductase | H+ + NADPH + 13-methyl-3-oxo-tetra-decanoyl-ACP <-> NADP + 13-methyl-3-hydroxy-tetra-decanoyl-ACP | cytosol | 1.1.1.100 | QNRV01000001_1_66 or QNRV01000004_1_19 | -
15-methyl-3-oxo-hexa-decanoyl-ACP:NADP+ oxidoreductase | H+ + NADPH + 15-methyl-3-oxo-hexa-decanoyl-ACP <-> NADP + 15-methyl-3-hydroxy-hexa-decanoyl-ACP | cytosol | 1.1.1.100 | QNRV01000001_1_66 or QNRV01000004_1_19 | -
4-methyl-3-oxo-pentanoyl-ACP:NADP+ oxidoreductase | H+ + NADPH + 4-methyl-3-oxo-pentanoyl-ACP <-> NADP + 4-methyl-3-hydroxy-pentanoyl-ACP | cytosol | 1.1.1.100 | QNRV01000001_1_66 or QNRV01000004_1_19 | -
6-methyl-3-oxo-heptanoyl-ACP:NADP+ oxidoreductase | H+ + NADPH + 6-methyl-3-oxo-heptanoyl-ACP <-> NADP + 6-methyl-3-hydroxy-heptanoyl-ACP | cytosol | 1.1.1.100 | QNRV01000001_1_66 or QNRV01000004_1_19 | -
8-methyl-3-oxo-nonanoyl-ACP:NADP+ oxidoreductase | H+ + NADPH + 8-methyl-3-oxo-nonanoyl-ACP <-> NADP + 8-methyl-3-hydroxy-nonanoyl-ACP | cytosol | 1.1.1.100 | QNRV01000001_1_66 or QNRV01000004_1_19 | -
10-methyl-3-oxo-undecanoyl-ACP:NADP+ oxidoreductase | H+ + NADPH + 10-methyl-3-oxo-undecanoyl-ACP <-> NADP + 10-methyl-3-hydroxy-undecanoyl-ACP | cytosol | 1.1.1.100 | QNRV01000001_1_66 or QNRV01000004_1_19 | -
12-methyl-3-oxo-tridecanoyl-ACP:NADP+ oxidoreductase | H+ + NADPH + 12-methyl-3-oxo-tridecanoyl-ACP <-> NADP + 12-methyl-3-hydroxy-tridecanoyl-ACP | cytosol | 1.1.1.100 | QNRV01000001_1_66 or QNRV01000004_1_19 | -
14-methyl-3-oxo-pentadecanoyl-ACP:NADP+ oxidoreductase | H+ + NADPH + 14-methyl-3-oxo-pentadecanoyl-ACP <-> NADP + 14-methyl-3-hydroxy-pentadecanoyl-ACP | cytosol | 1.1.1.100 | QNRV01000001_1_66 or QNRV01000004_1_19 | -
3-Hydroxyoctodecanoyl-ACP:NADP+ oxidoreductase | H+ + NADPH + 3-Oxooctodecanoyl-ACP <-> NADP + 3-Hydroxyoctodecanoyl-ACP | cytosol | 1.1.1.100 | QNRV01000001_1_66 or QNRV01000004_1_19 | -
acyl-[acyl-carrier-protein]:NAD+ oxidoreductase | H+ + NADH + trans-2,3-Dehydroacyl-[acyl-carrier protein] -> NAD + Acyl-[acyl-carrier protein] | cytosol | 1.3.1.9 | QNRV01000019_1_58 | -
(3R)-3-Hydroxypalmitoyl-[acyl-carrier protein] hydro-lyase | R-3-hydroxypalmitoyl-acyl-carrierprotein- <-> H2O + 2-Hexadecenoyl-[acyl-carrier protein] | cytosol | 4.2.1.59 | - | -
rxn07579 | H+ + NADH + (2E)-Octadecenoyl-[acp] -> NAD + Stearoyl-[acyl-carrier protein] | cytosol | 1.3.1.9 | QNRV01000019_1_58 | -

Genes: QNRV01000002_1_2, QNRV01000006_1_3, QNRV01000006_1_4, QNRV01000015_1_13, QNRV01000019_1_58, QNRV01000027_1_21, QNRV01000027_1_22, QNRV01000045_1_9, QNRV01000001_1_66, QNRV01000004_1_19, QNRV01000001_1_65, QNRV01000004_1_17, QNRV01000004_1_21, QNRV01000004_1_20

Subsystem: mycolate biosynthesis